Bacteroides caccae ATCC 43185 (cgj-tang/MAMBO_MCMC_run): NAD Metabolism
Organism: Bacteroides caccae ATCC 43185
5 reactions and 7 genes.
The model file names no subsystems; reactions are grouped by the subsystem or pathway that their identifiers have in BiGG, VMH, KEGG or MetaCyc, so a group may be only a fragment of its pathway.

reaction | equation | compartment | EC | gene rule | PMID
ASPO7: L-aspartate oxidase | L-aspartate(1-) + FMN -> Reduced FMN + H+ + Iminoaspartate | cytosol | 1.4.3.16 | 411901.7.peg.1293 [g123] | -
NADS2: NAD synthase (glutamine-hydrolysing) | ATP + Deamino-NAD+ + L-glutamine + H2O -> AMP + L-glutamate(1-) + H+ + NAD+ + Diphosphate | cytosol | 6.3.5.1 | 0000000.0.peg.2088 [g459] | -
NT5C: Nicotinate D-ribonucleotide phosphohydrolase | H2O + Nicotinate D-ribonucleotide -> Nicotinate D-ribonucleoside + phosphate | cytosol | 3.1.3.5 | 0000000.0.peg.1006 [g2] or (0000000.0.peg.323 [g474] and 0000000.0.peg.324 [g475]) | -
NP1_r: nucleotide phosphatase | H+ + Nicotinate + alpha-D-Ribose 1-phosphate <-> Nicotinate D-ribonucleoside + phosphate | cytosol | 2.4.2.1 | 0000000.0.peg.1889 [g228] or 0000000.0.peg.3519 [g229] | -
PNP: purine-nucleoside phosphorylase | phosphate + N-Ribosylnicotinamide <-> H+ + Nicotinamide + alpha-D-Ribose 1-phosphate | cytosol | 3.4.2.1 | 0000000.0.peg.1889 [g228] or 0000000.0.peg.3519 [g229] | -

Genes: 411901.7.peg.1293, 0000000.0.peg.2088, 0000000.0.peg.1889, 0000000.0.peg.3519, 0000000.0.peg.1006, 0000000.0.peg.323, 0000000.0.peg.324